Exchange and demand reactions in Homo sapiens
Subsystem of S1SBMLmodel (Benjamin-Reyes-S/Constraint_Based_Models_statistics-comparison), a genome-scale metabolic model of Homo sapiens. It holds 71 reactions.

Boundary reactions, external, both ways: 2-Hydroxybutanoic acid; Acetate; Acetoacetate; 2-Oxoglutarate; beta-Alanine; L-Alanine; L-Arginine; N-(L-Arginino)succinate; L-Asparagine; L-Aspartate; (R)-3-Hydroxybutanoate; Bilirubin; Biomass; Butanoic acid; Choline; Citrate; L-Citrulline; CO; CO2; Creatine; Cyanide ion; L-Cysteine; Ethanol; Fe2; Formate; Fumarate; D-Glucose; L-Glutamine; L-Glutamate; Glycine; Glycerol; H; H2O; Hydrogen sulfide; HCO3-; Hexadecanoic acid; L-Histidine; Isocitrate; L-Isoleucine; (S)-Lactate; L-Leucine; L-Lysine; (S)-Malate; 3-Mercaptolactate; L-Methionine; NAD; NADH; Ammonia; Nitric oxide; Oxygen; Oxaloacetate; Phosphatidylcholine; Phosphocreatine; Phosphatidylethanolamine; L-Phenylalanine; Orthophosphate; Propanoate; L-Proline; Phosphatidylserine; L-Serine; Sulfite; Succinate; Thiocyanate; L-Threonine; L-Tryptophan; Thiosulfate; L-Tyrosine; Urea; L-Valine; Folate.

Boundary reactions, cytosol, leaves the system: Orotate.